Citrate cycle (TCA cycle) in Saccharomyces cerevisiae S288C
Subsystem of Model Exported from COBRA Toolbox (hongzhonglu/yeast_GEM_multi_omics_analysis), a genome-scale metabolic model of Saccharomyces cerevisiae S288C. It holds 16 reactions and 21 genes.

1. citrate to cis-aconitate(3-), cytoplasmic
   citrate <-> cis-aconitate + H2O  (cytoplasm)
   Genes: ACO1 [YLR304C]

2. cis-aconitate(3-) to isocitrate
   cis-aconitate + H2O <-> isocitrate  (cytoplasm)
   Genes: ACO1 [YLR304C]

3. isocitrate dehydrogenase (NADP)
   isocitrate + NADP(+) <-> 2-oxoglutarate + CO2 + NADPH  (cytoplasm)
   Genes: IDP2 [YLR174W]

4. fumarase, cytoplasmic
   fumarate + H2O <-> (S)-malate  (cytoplasm)
   Genes: FUM1 [YPL262W]

5. malate dehydrogenase, cytoplasmic
   (S)-malate + NAD <-> H+ + NADH + oxaloacetate  (cytoplasm)
   Genes: MDH2 [YOL126C]

6. malate dehydrogenase, peroxisomal
   (S)-malate + NAD <-> H+ + NADH + oxaloacetate  (cytoplasm)
   Genes: MDH3 [YDL078C]

7. succinate dehydrogenase (ubiquinone-6)
   succinate + ubiquinone-6 <-> fumarate + ubiquinol-6  (cytoplasm)
   Genes: (SDH4 [YDR178W] and SDH9 [YJL045W] and SDH3 [YKL141W] and SDH2 [YLL041C]) or (SDH4 [YDR178W] and SDH3 [YKL141W] and SDH1 [YKL148C] and SDH2 [YLL041C]) or (SHH4 [YLR164W] and SDH9 [YJL045W] and SDH3 [YKL141W] and SDH2 [YLL041C])

8. fumarase
   fumarate + H2O <-> (S)-malate  (cytoplasm)
   Genes: FUM1 [YPL262W]

9. malate dehydrogenase
   (S)-malate + NAD <-> H+ + NADH + oxaloacetate  (cytoplasm)
   Genes: MDH1 [YKL085W]

10. citrate synthase
   acetyl-CoA + H2O + oxaloacetate -> citrate + CoA + H+  (cytoplasm)
   Genes: CIT1 [YNR001C] or CIT3 [YPR001W]

11. citrate to cis-aconitate(3-)
   citrate <-> cis-aconitate + H2O  (cytoplasm)
   Genes: ACO1 [YLR304C]

12. cis-aconitate(3-) to isocitrate
   cis-aconitate + H2O <-> isocitrate  (cytoplasm)
   Genes: ACO1 [YLR304C]

13. isocitrate dehydrogenase (NAD+)
   isocitrate + NAD -> 2-oxoglutarate + CO2 + NADH  (cytoplasm)
   Genes: IDH1 [YNL037C] and IDH2 [YOR136W]

14. oxoglutarate dehydrogenase (lipoamide)
   2-oxoglutarate + H+ + lipoamide -> CO2 + S(8)-succinyldihydrolipoamide  (cytoplasm)
   Genes: (KGD2 [YDR148C] and LPD1 [YFL018C] and KGD1 [YIL125W] and KGD4 [YFR049W]) or (KGD2 [YDR148C] and LPD1 [YFL018C] and KGD1 [YIL125W])

15. oxoglutarate dehydrogenase (dihydrolipoamide S-succinyltransferase)
   CoA + S(8)-succinyldihydrolipoamide -> dihydrolipoamide + succinyl-CoA  (cytoplasm)
   Genes: (KGD2 [YDR148C] and LPD1 [YFL018C] and KGD1 [YIL125W] and KGD4 [YFR049W]) or (KGD2 [YDR148C] and LPD1 [YFL018C] and KGD1 [YIL125W])

16. isocitrate dehydrogenase
   isocitrate + NADP(+) -> 2-oxoglutarate + CO2 + NADPH  (cytoplasm)
   Genes: IDP1 [YDL066W]